One subsystem of EMBL GEMs Corynebacterium accolens ATCC 49725, a genome-scale metabolic model of Corynebacterium accolens ATCC 49725: 3 reactions and 3 genes.
The model file names no subsystems; reactions are grouped by the subsystem or pathway that their identifiers have in BiGG, VMH, KEGG or MetaCyc, so a group may be only a fragment of its pathway.

1. FORAMD, EC 3.5.1.49
   H2O + Formamide => Formate + Ammonium  (cytosol)
   Genes: CACC_RS03135 [WP_005277457_1] or CACC_RS08720 [WP_035108414_1]

2. Gluconokinase, EC 2.7.1.12
   ATP + D Gluconate => 6-Phospho-D-gluconate + ADP + H+  (cytosol)

3. Methyl cis aconitase
   2-Methylcitrate <=> Methylisocitrate  (cytosol)
   Genes: prpD [WP_005277360_1]

Subsystem: Carbohydrates and related molecules